Path2Models BMID000000141648: Pentose phosphate pathway
Organism: Corynebacterium ulcerans (strain BR-AD22)
22 reactions and 32 genes.
The model assigns no subsystems; reactions are grouped by the KEGG pathway of their KEGG reaction, so a group may be only a fragment of its pathway. Arrows are two-way because the pipeline did not curate directions.

1. D-fructose-1,6-bisphosphate D-glyceraldehyde-3-phosphate-lyase (glycerone-phosphate-forming), EC 4.1.2.13
   D-fructofuranose 1,6-bisphosphate(4-) ⇌ D-glyceraldehyde 3-phosphate + glycerone phosphate  (intracellular)
   Genes: CULC22_02095 or MetaCyc_GHG6_2142_MONOMER

2. 2-deoxy-D-ribose-5-phosphate acetaldehyde-lyase (D-glyceraldehyde-3-phosphate-forming), EC 4.1.2.4
   D-glyceraldehyde 3-phosphate + acetaldehyde ⇌ 2-deoxy-D-ribofuranose 5-phosphate(2-)  (intracellular)
   Genes: CULC22_00211 or MetaCyc_GHG6_305_MONOMER or MetaCyc_GHG6_219_MONOMER

3. R02750, EC 2.7.1.15
   H(+) + 2-deoxy-D-ribofuranose 5-phosphate(2-) + ADP ⇌ ATP + Deoxyribose  (intracellular)
   Genes: CULC22_00538

4. 2-deoxy-D-ribose 1-phosphate 1,5-phosphomutase, EC 5.4.2.7
   2-deoxy-alpha-D-ribose 1-phosphate(2-) ⇌ 2-deoxy-D-ribofuranose 5-phosphate(2-)  (intracellular)
   Genes: MetaCyc_GHG6_220_MONOMER

5. Sedoheptulose-7-phosphate:D-glyceraldehyde-3-phosphate glycolaldehyde transferase, EC 2.2.1.1
   sedoheptulose 7-phosphate(2-) + D-glyceraldehyde 3-phosphate ⇌ D-xylulose 5-phosphate(2-) + D-ribose 5-phosphate  (intracellular)
   Genes: CULC22_01213 or MetaCyc_GHG6_1239_MONOMER

6. ATP:D-ribose-5-phosphate diphosphotransferase, EC 2.7.6.1
   H(+) + AMP + 5-phosphoribosyl diphosphate ⇌ ATP + D-ribose 5-phosphate  (intracellular)
   Genes: CULC22_00762 or MetaCyc_GHG6_778_MONOMER

7. ATP:D-ribose 5-phosphotransferase, EC 2.7.1.15
   H(+) + ADP + D-ribose 5-phosphate ⇌ ATP + beta-D-ribose  (intracellular)
   Genes: CULC22_00538

8. D-ribose-5-phosphate aldose-ketose-isomerase, EC 5.3.1.20, 5.3.1.6
   D-ribulose 5-phosphate(2-) ⇌ D-ribose 5-phosphate  (intracellular)
   Genes: CULC22_01763 or MetaCyc_GHG6_1801_MONOMER

9. D-Ribose 1,5-phosphomutase, EC 5.4.2.2, 5.4.2.7
   alpha-D-ribose 1-phosphate(2-) ⇌ D-ribose 5-phosphate  (intracellular)
   Genes: CULC22_01862

10. D-Ribulose-5-phosphate 3-epimerase, EC 5.1.3.1
   D-xylulose 5-phosphate(2-) ⇌ D-ribulose 5-phosphate(2-)  (intracellular)
   Genes: CULC22_01232 or MetaCyc_GHG6_1258_MONOMER

11. 6-phospho-D-gluconate:NADP+ 2-oxidoreductase (decarboxylating), EC 1.1.1.-, 1.1.1.44
   CO(2) + D-ribulose 5-phosphate(2-) + NADPH ⇌ 6-phosphonatooxy-D-gluconate + NADP(+)  (intracellular)
   Genes: CULC22_01074 or MetaCyc_GHG6_1098_MONOMER

12. 6-Phospho-D-glucono-1,5-lactone lactonohydrolase, EC 3.1.1.31
   H2O + 6-O-phosphono-D-glucono-1,5-lactone ⇌ H(+) + 6-phosphonatooxy-D-gluconate  (intracellular)
   Genes: CULC22_01217 or MetaCyc_GHG6_1243_MONOMER

13. ATP:D-Gluconate 6-phosphotransferase, EC 2.7.1.12
   H(+) + 6-phosphonatooxy-D-gluconate + ADP ⇌ ATP + D-gluconate  (intracellular)
   Genes: CULC22_00187

14. D-Glucono-1,5-lactone lactonohydrolase, EC 3.1.1.17
   H2O + D-glucono-1,5-lactone ⇌ H(+) + D-gluconate  (intracellular)

15. D-glucose-6-phosphate:NADP+ 1-oxidoreductase, EC 1.1.1.49
   H(+) + 6-O-phosphono-D-glucono-1,5-lactone + NADPH ⇌ NADP(+) + beta-D-glucose 6-phosphate(2-)  (intracellular)
   Genes: CULC22_01215 or MetaCyc_GHG6_1241_MONOMER

16. alpha-D-Glucose 6-phosphate ketol-isomerase, EC 5.1.3.15, 5.3.1.9
   alpha-D-glucose 6-phosphate(2-) ⇌ beta-D-glucose 6-phosphate(2-)  (intracellular)
   Genes: CULC22_00694 or CULC22_02317

17. D-Fructose 6-phosphate:D-glyceraldehyde-3-phosphate glycolaldehyde transferase, EC 2.2.1.1
   D-xylulose 5-phosphate(2-) + D-erythrose 4-phosphate(2-) ⇌ D-glyceraldehyde 3-phosphate + beta-D-fructofuranose 6-phosphate(2-)  (intracellular)
   Genes: CULC22_01213 or MetaCyc_GHG6_1239_MONOMER

18. sedoheptulose-7-phosphate:D-glyceraldehyde-3-phosphate glyceronetransferase, EC 2.2.1.2
   D-erythrose 4-phosphate(2-) + beta-D-fructofuranose 6-phosphate(2-) ⇌ sedoheptulose 7-phosphate(2-) + D-glyceraldehyde 3-phosphate  (intracellular)
   Genes: CULC22_01214 or MetaCyc_GHG6_1240_MONOMER

19. ATP:D-fructose-6-phosphate 1-phosphotransferase, EC 2.7.1.11
   H(+) + D-fructofuranose 1,6-bisphosphate(4-) + ADP ⇌ ATP + beta-D-fructofuranose 6-phosphate(2-)  (intracellular)
   Genes: CULC22_00941 or CULC22_00796 or MetaCyc_GHG6_960_MONOMER

20. D-Fructose-1,6-bisphosphate 1-phosphohydrolase, EC 3.1.3.11
   H2O + D-fructofuranose 1,6-bisphosphate(4-) ⇌ beta-D-fructofuranose 6-phosphate(2-) + phosphate  (intracellular)
   Genes: CULC22_00796 or CULC22_00941 or MetaCyc_GHG6_814_MONOMER

21. alpha-D-Glucose 6-phosphate ketol-isomerase, EC 5.3.1.9
   beta-D-fructofuranose 6-phosphate(2-) ⇌ alpha-D-glucose 6-phosphate(2-)  (intracellular)
   Genes: CULC22_00694 or MetaCyc_GHG6_710_MONOMER

22. ADP:D-fructose-6-phosphate 1-phosphotransferase, EC 2.7.1.146
   H(+) + AMP + D-fructofuranose 1,6-bisphosphate(4-) ⇌ ADP + beta-D-fructofuranose 6-phosphate(2-)  (intracellular)
   Genes: CULC22_00796 or CULC22_00941